Transport, Inner Membrane in Kocuria rhizophila DC2201
Subsystem of KBase model GCF_000010285.1, a genome-scale metabolic model of Kocuria rhizophila DC2201. It holds 26 reactions and 15 genes.
The model file names no subsystems; reactions are grouped by the subsystem or pathway that their identifiers have in BiGG, VMH, KEGG or MetaCyc, so a group may be only a fragment of its pathway.

reaction | equation | compartment | EC | gene rule | PMID
rxn05569_c0: D-glucosamine transport via PEP:Pyr PTS | Phosphoenolpyruvate [cytosol] + GLUM [extracellular space] <=> Pyruvate [cytosol] + D-Glucosamine phosphate [cytosol] | several | - | KRH_RS09090 | -
rxn05560_c0: D-fructose transport via PEP:Pyr PTS | Phosphoenolpyruvate [cytosol] + D-Fructose [extracellular space] <=> Pyruvate [cytosol] + D-fructose-1-phosphate [cytosol] | several | - | KRH_RS09090 and KRH_RS09095 | -
rxn05617_c0: mannitol transport via PEP:Pyr PTS | Phosphoenolpyruvate [cytosol] + D-Mannitol [extracellular space] <=> Pyruvate [cytosol] + D-mannitol-1-phosphate [cytosol] | several | - | KRH_RS09090 | -
rxn05607_c0: maltose transport via PEP:Pyr PTS | Phosphoenolpyruvate [cytosol] + Maltose [extracellular space] <=> Pyruvate [cytosol] + maltose-6-phosphate [cytosol] | several | - | KRH_RS09090 | -
rxn05655_c0: sucrose transport via PEP:Pyr PTS | Phosphoenolpyruvate [cytosol] + Sucrose [extracellular space] <=> Pyruvate [cytosol] + 6-Phosphosucrose [cytosol] | several | - | KRH_RS09090 | -
rxn05567_c0: Galactitol transport via PEP:Pyr PTS | Phosphoenolpyruvate [cytosol] + Dulcose [extracellular space] <=> Pyruvate [cytosol] + Galactitol 1-phosphate [cytosol] | several | - | KRH_RS09090 | -
rxn05485_c0: N-Acetyl-D-glucosamine transport via PEP:Pyr PTS | Phosphoenolpyruvate [cytosol] + N-Acetyl-D-glucosamine [extracellular space] <=> Pyruvate [cytosol] + N-Acetyl-D-glucosamine 6-phosphate [cytosol] | several | - | KRH_RS09090 | -
rxn05501_c0: arbutin transport via PEP:Pyr PTS | Phosphoenolpyruvate [cytosol] + Ursin [extracellular space] <=> Pyruvate [cytosol] + Arbutin-6P [cytosol] | several | - | KRH_RS09090 | -
rxn10184_c0: D-sorbitol transport via PEP:Pyr PTS | Phosphoenolpyruvate [cytosol] + Sorbitol [extracellular space] <=> Pyruvate [cytosol] + Sorbitol 6-phosphate [cytosol] | several | - | KRH_RS09090 | -
rxn05610_c0: D-mannose transport via PEP:Pyr PTS | Phosphoenolpyruvate [cytosol] + D-Mannose [extracellular space] <=> Pyruvate [cytosol] + D-mannose-6-phosphate [cytosol] | several | - | KRH_RS09090 | -
rxn05226_c0: D-glucose transport via PEP:Pyr PTS | D-Glucose [extracellular space] + Phosphoenolpyruvate [cytosol] <=> Pyruvate [cytosol] + D-glucose-6-phosphate [cytosol] | several | - | KRH_RS09090 | -
rxn02005_c0: trehalose transport via PEP:Pyr PTS | Phosphoenolpyruvate [cytosol] + TRHL [extracellular space] <=> Pyruvate [cytosol] + Trehalose 6-phosphate [cytosol] | several | - | KRH_RS09090 | -
rxn05219_c0: nonpolar-amino-acid-transporting ATPase | H2O [cytosol] + ATP [cytosol] + L-Methionine [extracellular space] => ADP [cytosol] + Phosphate [cytosol] + L-Methionine [cytosol] + H+ [cytosol] | several | 3.6.3.22 | KRH_RS07950 and KRH_RS07940 | -
rxn05183_c0: D-methionine transport via ABC system | H2O [cytosol] + ATP [cytosol] + D-Methionine [extracellular space] => ADP [cytosol] + Phosphate [cytosol] + H+ [cytosol] + D-Methionine [cytosol] | several | 7.4.2.j | KRH_RS07950 and KRH_RS07940 | -
rxn05151_c0: ATP phosphohydrolase (polar-amino-acid-importing) | H2O [cytosol] + ATP [cytosol] + L-Lysine [extracellular space] => ADP [cytosol] + Phosphate [cytosol] + L-Lysine [cytosol] + H+ [cytosol] | several | 3.6.3.21 | KRH_RS00515 | -
rxn05608_c0: ATP phosphohydrolase (disaccharide-importing) | H2O [cytosol] + ATP [cytosol] + Amylotriose [extracellular space] => ADP [cytosol] + Phosphate [cytosol] + H+ [cytosol] + Amylotriose [cytosol] | several | 3.6.3.18 | KRH_RS01805 | -
rxn05170_c0: Maltose-ABC transport | H2O [cytosol] + ATP [cytosol] + Maltose [extracellular space] => ADP [cytosol] + Phosphate [cytosol] + H+ [cytosol] + Maltose [cytosol] | several | 3.6.3.18, 3.6.3.19, 3.A.1.1.- | KRH_RS01805 | -
rxn05484_c0: acetoacetate transport via proton symport | H+ [extracellular space] + Acetoacetate [extracellular space] <=> H+ [cytosol] + Acetoacetate [cytosol] | several | - | KRH_RS01160 | -
rxn05683_c0: Butyrate transport via proton symport, reversible | H+ [extracellular space] + Butyrate [extracellular space] <=> H+ [cytosol] + Butyrate [cytosol] | several | - | KRH_RS01160 | -
rxn05181_c0: Glycine betaine transport via ABC system | H2O [cytosol] + ATP [cytosol] + BET [extracellular space] => ADP [cytosol] + Phosphate [cytosol] + H+ [cytosol] + BET [cytosol] | several | 3.A.1.12.- | KRH_RS00175 or (KRH_RS03435 and KRH_RS00190) or KRH_RS00185 | -
rxn05559_c0: formate transport in via proton symport | Formate [extracellular space] + H+ [extracellular space] <=> Formate [cytosol] + H+ [cytosol] | several | - | KRH_RS01010 | -
rxn05165_c0: nonpolar-amino-acid-transporting ATPase | H2O [cytosol] + ATP [cytosol] + L-Proline [extracellular space] => ADP [cytosol] + Phosphate [cytosol] + H+ [cytosol] + L-Proline [cytosol] | several | 3.6.3.22 | KRH_RS00175 or (KRH_RS03435 and KRH_RS00190) | -
rxn10174_c0: maltohexaose transport via ABC system | H2O [cytosol] + ATP [cytosol] + Maltohexaose [extracellular space] => ADP [cytosol] + Phosphate [cytosol] + H+ [cytosol] + Maltohexaose [cytosol] | several | - | KRH_RS01805 | -
rxn05177_c0: thiamine transport via ABC system | H2O [cytosol] + ATP [cytosol] + Thiamin [extracellular space] => ADP [cytosol] + Phosphate [cytosol] + H+ [cytosol] + Thiamin [cytosol] | several | 7.6.2.p | KRH_RS01885 and KRH_RS01880 | -
rxn05156_c0: ornithine transport via ABC system | H2O [cytosol] + ATP [cytosol] + Ornithine [extracellular space] => ADP [cytosol] + Phosphate [cytosol] + Ornithine [cytosol] + H+ [cytosol] | several | 3.6.3.21 | KRH_RS00515 | -
rxn10131_c0: arginine/ornithine antiporter | L-Arginine [extracellular space] + Ornithine [cytosol] <=> L-Arginine [cytosol] + Ornithine [extracellular space] | several | - | KRH_RS03295 | -